Cardiolipin Biosynthesis CL(12:0/17:0/21:0/23:0) (SMP0190957)

Organism: Homo sapiens
Category: Metabolite Pathway / Metabolic

Description
Cardiolipin (CL) is an important component of the inner mitochondrial membrane where it constitutes about 20% of the total lipid composition. It is essential for the optimal function of numerous enzymes that are involved in mitochondrial energy metabolism (Wikipedia). Cardiolipin biosynthesis occurs mainly in the mitochondria, but there also exists an alternative synthesis route for CDP-diacylglycerol that takes place in the endoplasmic reticulum. This second route may supplement this pathway. All membrane-localized enzymes are coloured dark green in the image. First, dihydroxyacetone phosphate (or glycerone phosphate) from glycolysis is used by the cytosolic enzyme glycerol-3-phosphate dehydrogenase [NAD(+)] to synthesize sn-glycerol 3-phosphate. Second, the mitochondrial outer membrane enzyme glycerol-3-phosphate acyltransferase esterifies an acyl-group to the sn-1 position of sn-glycerol 3-phosphate to form 1-acyl-sn-glycerol 3-phosphate (lysophosphatidic acid or LPA). Third, the enzyme 1-acyl-sn-glycerol-3-phosphate acyltransferase converts LPA into phosphatidic acid (PA or 1,2-diacyl-sn-glycerol 3-phosphate) by esterifying an acyl-group to the sn-2 position of the glycerol backbone. PA is then transferred to the inner mitochondrial membrane to continue cardiolipin synthesis. Fourth, magnesium-dependent phosphatidate cytidylyltransferase catalyzes the conversion of PA into CDP-diacylglycerol. Fifth, CDP-diacylglycerol--glycerol-3-phosphate 3-phosphatidyltransferase synthesizes phosphatidylglycerophosphate (PGP). Sixth, phosphatidylglycerophosphatase and protein-tyrosine phosphatase dephosphorylates PGP to form phosphatidylglycerol (PG). Last, cardiolipin synthase catalyzes the synthesis of cardiolipin by transferring a phosphatidyl group from a second CDP-diacylglycerol to PG. It requires a divalent metal cation cofactor.

References
PMID 16678169, PMID 21173190, PMID 22409430, PMID 16460752, PMID 24549054, PMID 7772607, PMID 14702039, PMID 17974005